One subsystem of 2702.452 (emmamglass/bacterialvaginosis_interactions), a genome-scale metabolic model of Gardnerella vaginalis: 4 reactions and 2 genes.
The model file names no subsystems; reactions are grouped by the subsystem or pathway that their identifiers have in BiGG, VMH, KEGG or MetaCyc, so a group may be only a fragment of its pathway.
Identifiers like gvg:HMPREF0421_20841 are KEGG genes, often of other species, which seem to stand in for this genome's matching genes.

reaction | equation | compartment | EC | gene rule | PMID
2-phenyl-1,3-propanediol monocarbamate:NAD+ oxidoreductase | 2-Phenyl-1,3-propanediol monocarbamate + NAD <-> 3-Carbamoyl-2-phenylpropionaldehyde + NADH + H+ | cytosol | 1.1.1.1 | gvg:HMPREF0421_20841 | -
4-hydroxy-5-phenyltetrahydro-1,3-oxazin-2-one:NAD+ oxidoreductase | 4-Hydroxy-5-phenyltetrahydro-1,3-oxazin-2-one + NAD -> 5-Phenyl-1,3-oxazinane-2,4-dione + NADH + H+ | cytosol | 1.1.1.1 | gvg:HMPREF0421_20841 | -
alcophosphamide:NAD+ oxidoreductase | Aldophosphamide + NADH + H+ <-> Alcophosphamide + NAD | cytosol | 1.1.1.1 | gvg:HMPREF0421_20841 | -
4-Glutathionyl Cyclophosphamide Hydrolase | GSH + Aldophosphamide <-> 4-Glutathionyl cyclophosphamide + H2O | cytosol | 2.5.1.18 | abs:AZOBR_p1130155 | -

Genes: gvg:HMPREF0421_20841, abs:AZOBR_p1130155

Subsystem: Drug metabolism - cytochrome P450